AGORA2 Salmonella enterica subsp enterica serovar Enteritidis str LA5: Pyrimidine catabolism
Organism: Salmonella enterica subsp enterica serovar Enteritidis str LA5
16 reactions and 20 genes.

- 2-Deoxy-5-hydroxymethylcytidine-5-diphosphate + ATP <=> 2-Deoxy-5-hydroxymethylcytidine-5-triphosphate + ADP in the cytosol. ATP:2-deoxy-5-hydroxymethylcytidine-5-diphosphate phosphotransferase, encoded by WP_000963846.1.
- cytosine + H2O + H+ => Ammonium + uracil in the cytosol. Cytosine Deaminase (EC 3.5.4.1), encoded by SELA5_RS06690 or WP_001180689.1.
- phosphate + Uridine <=> alpha-D-Ribose 1-phosphate + uracil in the cytosol. Pyrimidine-Nucleoside Phosphorylase (Uracil) (EC 2.4.2.2, 2.4.2.3), encoded by WP_000045169.1 or SELA5_RS16580.
- dCTP + 2 H2O => dUMP + Ammonium + Diphosphate in the cytosol. dCTP aminohydrolase (dUMP-forming), encoded by SELA5_RS07735 or WP_000553526.1.
- dUMP + H2O => Deoxyuridine + phosphate in the cytosol. 5-Nucleotidase (dUMP) (EC 3.1.3.5, 3.1.3.89), encoded by (SELA5_RS02090 or SELA5_RS11740 or SELA5_RS15615) or SELA5_RS04880.
- 5,6-dihydrouracil + H2O => N-carbamoyl-beta-alaninate + H+ in the cytosol. Dihydropyrimidinase (5, 6-Dihydrouracil) (EC 3.5.2.2), encoded by SELA5_RS05600.
- 5,6-dihydrothymine + H2O => 3-Ureidoisobutyrate + H+ in the cytosol. Dihydropyrimidinase (Dihydrothymine) (EC 3.5.2.2), encoded by SELA5_RS05600.
- dUTP + H2O => dUMP + H+ + Diphosphate in the cytosol. DUTP Diphosphatase (EC 3.6.1.-, 3.6.1.23, 3.6.1.9), encoded by (SELA5_RS06815 or WP_000976078.1) or (SELA5_RS10955 or WP_001281933.1 or WP_001520197.1).
- 5-Methylcytosine + H2O + H+ => Ammonium + Thymine in the cytosol. 5-Methylcytosine aminohydrolase (EC 3.5.4.1), encoded by WP_001180689.1 or SELA5_RS06690.
- phosphate + Thymidine <=> 2-Deoxy-D-ribose 1-phosphate + Thymine in the cytosol. Thymidine Phosphorylase (EC 2.4.2.2, 2.4.2.4), encoded by WP_000477838.1 or SELA5_RS01775.
- H2O + UMP => phosphate + Uridine in the cytosol. 5-Nucleotidase (UMP) (EC 3.1.3.5), encoded by SELA5_RS11740 or SELA5_RS02090 or SELA5_RS15615.
- dCMP + H2O => Deoxycytidine + phosphate in the cytosol. 5-Nucleotidase (dCMP) (EC 3.1.3.5, 3.1.3.89), encoded by SELA5_RS11740 or SELA5_RS02090 or SELA5_RS15615.
- Deoxycytidine + H2O + H+ => Deoxyuridine + Ammonium in the cytosol. Deoxycytidine Deaminase (EC 3.5.4.5), encoded by (SELA5_RS07735 or WP_000553526.1) or SELA5_RS15375.
- CMP + H2O => Cytidine + phosphate in the cytosol. 5-Nucleotidase (CMP) (EC 3.1.3.5, 3.1.3.91), encoded by SELA5_RS15615 or SELA5_RS02090 or SELA5_RS11740.
- Cytidine + H2O + H+ => Ammonium + Uridine in the cytosol. Cytidine Deaminase (EC 3.5.4.5), encoded by (WP_000553526.1 or SELA5_RS07735) or SELA5_RS15375.
- dTMP + H2O => phosphate + Thymidine in the cytosol. 5-Nucleotidase (dTMP) (EC 3.1.3.35, 3.1.3.5, 3.1.3.89), encoded by SELA5_RS15615 or SELA5_RS11740 or SELA5_RS02090.

Genes: WP_000963846.1, SELA5_RS06690, WP_001180689.1, WP_000553526.1, SELA5_RS07735, SELA5_RS15375, SELA5_RS05600, SELA5_RS06815, WP_000976078.1, SELA5_RS10955, WP_001281933.1, WP_001520197.1, SELA5_RS02090, SELA5_RS11740, SELA5_RS15615, SELA5_RS04880, WP_000045169.1, SELA5_RS16580, WP_000477838.1, SELA5_RS01775